EMBL GEMs Bacteroides salyersiae WAL 10018 DSM 18765 JCM 12988: Lipopolysaccharide Biosynthesis / Recycling
Organism: Bacteroides salyersiae WAL 10018 DSM 18765 JCM 12988
15 reactions and 12 genes.
The model file names no subsystems; reactions are grouped by the subsystem or pathway that their identifiers have in BiGG, VMH, KEGG or MetaCyc, so a group may be only a fragment of its pathway.

- D-Arabinose 5-phosphate + H2O + Phosphoenolpyruvate -> 3-Deoxy-D-manno-octulosonate 8-phosphate + Phosphate in the cytosol. 3-deoxy -D-manno-octulosonic -acid 8-phosphate synthase (EC 2.5.1.55), encoded by WP_005925114.1.
- H2O + 3-Deoxy-D-manno-octulosonate 8-phosphate -> 3-Deoxy-D-manno-2-octulosonate + Phosphate in the cytosol. 3-deoxy-manno-octulosonate-8-phosphatase (EC 3.1.3.45), encoded by RB604_RS19490.
- CTP + 3-Deoxy-D-manno-2-octulosonate -> CMP-3-deoxy-D-manno-octulosonate + Diphosphate in the cytosol. 3-deoxy-manno-octulosonate cytidylyltransferase (EC 2.7.7.38), encoded by WP_005932055.1.
- CMP-3-deoxy-D-manno-octulosonate + 2,3,2'3'-Tetrakis(beta-hydroxymyristoyl)-D-glucosaminyl-1,6-beta-D-glucosamine 1,4'-bisphosphate -> CMP + H+ + KDO-lipid IV(A) in the cytosol. 3-deoxy-D-manno-octulosonic acid transferase (EC 2.4.99.12), encoded by WP_005928964.1.
- CMP-3-deoxy-D-manno-octulosonate + KDO-lipid IV(A) -> CMP + H+ + KDO(2)-lipid IV(A) in the cytosol. 3-deoxy-D-manno-octulosonic acid transferase (EC 2.4.99.13), encoded by WP_005928964.1.
- Undecaprenyl phosphate + UDPgalactose -> UMP + Undecaprenyl-diphosphate-galactose in the cytosol. Galactosyltransferase LPS O antigen biosynthesis, no gene assigned.
- DTDP-L-rhamnose + Undecaprenyl-diphosphate-galactose -> DTDP + H+ + Undecaprenyl-diphosphate-galactose-rhamnose in the cytosol. Rhamnosyl transferase LPS O antigen biosynthesis, no gene assigned.
- GDP-D-mannose + Undecaprenyl-diphosphate-galactose-rhamnose -> GDP + H+ + Undecaprenyl-diphosphate-galactose-rhamnose-mannose in the cytosol. Mannosyl transferase LPS O antigen biosynthesis, no gene assigned.
- Undecaprenyl-diphosphate-galactose-rhamnose-mannose + CDP-abequose -> CDP + H+ + Undecaprenyl diphosphate galactose-rhamnose-mannose-abequose in the cytosol. Abequosyl transferase LPS O antigen biosynthesis, no gene assigned.
- (R)-3-Hydroxytetradecanoyl-[acyl-carrier protein] + UDP-N-acetyl-D-glucosamine <-> Acyl carrier protein + UDP-3-O-(3-hydroxytetradecanoyl)-N-acetylglucosamine in the cytosol. UDP-N-acetylglucosamine acyltransferase (EC 2.3.1.129), encoded by lpxA or (RB604_RS04975 and lpxA).
- H2O + UDP-3-O-(3-hydroxytetradecanoyl)-N-acetylglucosamine -> Acetate + UDP-3-O-(3-hydroxytetradecanoyl)-D-glucosamine in the cytosol. UDP-3-O-acetylglucosamine deacetylase (EC 3.5.1.108), encoded by RB604_RS08890.
- (R)-3-Hydroxytetradecanoyl-[acyl-carrier protein] + UDP-3-O-(3-hydroxytetradecanoyl)-D-glucosamine -> Acyl carrier protein + H+ + UDP-2,3-bis(3-hydroxytetradecanoyl)glucosamine in the cytosol. UDP-3-O-(3-hydroxymyristoyl)glucosamine acyltransferase (EC 2.3.1.191), encoded by WP_005925344.1 or WP_005934131.1.
- 2,3-Bis(3-hydroxytetradecanoyl)-beta-D-glucosaminyl 1-phosphate + UDP-2,3-bis(3-hydroxytetradecanoyl)glucosamine -> H+ + Lipid A Disaccharide + UDP in the cytosol. Lipid A disaccaride synthase (EC 2.4.1.182), encoded by WP_005925798.1.
- ATP + Lipid A Disaccharide -> ADP + H+ + 2,3,2'3'-Tetrakis(beta-hydroxymyristoyl)-D-glucosaminyl-1,6-beta-D-glucosamine 1,4'-bisphosphate in the cytosol. Tetraacyldisaccharide 4'kinase (EC 2.7.1.130), encoded by lpxK.
- H2O + UDP-2,3-bis(3-hydroxytetradecanoyl)glucosamine -> 2 H+ + 2,3-Bis(3-hydroxytetradecanoyl)-beta-D-glucosaminyl 1-phosphate + UMP in the cytosol. UDP-sugar hydrolase (EC 3.6.1.54), encoded by RB604_RS06400.